Organism: Rattus norvegicus
Category: Metabolic

Reactions and transport:
1. NADH + Dihydroxyacetone phosphate + Hydrogen Ion => NAD + Glycerol 3-phosphate; catalysed by Glycerol-3-phosphate dehydrogenase [NAD(+)], cytoplasmic (Gpd1l)
2. Palmitoleyl-CoA + Glycerol 3-phosphate => Coenzyme A + LPA(16:1(9Z)/0:0); catalysed by Glycerol-3-phosphate acyltransferase 2, mitochondrial (Gpat2)
3. Transport: LPA(16:1(9Z)/0:0) [Mitochondrial Outer Membrane] => LPA(16:1(9Z)/0:0) [Endoplasmic Reticulum Membrane]
4. LPA(16:1(9Z)/0:0) + cis-Vaccenoyl-CoA => Coenzyme A + PA(16:1(9Z)/18:1(11Z)); catalysed by 1-acylglycerol-3-phosphate O-acyltransferase 1
5. PA(16:1(9Z)/18:1(11Z)) + Water => DG(16:1(9Z)/18:1(11Z)/0:0) + Phosphate; catalysed by Lipin 2
6. DG(16:1(9Z)/18:1(11Z)/0:0) + Erucoyl-CoA => Coenzyme A + TG(16:1(9Z)/18:1(11Z)/22:1(13Z)); catalysed by Diacylglycerol O-acyltransferase (Dgat1)

Linked pathways:
Glycolysis via Dihydroxyacetone phosphate

Proteins:
Glycerol-3-phosphate dehydrogenase [NAD(+)] (Gpd1l, D3ZAP9); Glycerol-3-phosphate acyltransferase 2, mitochondrial (Gpat2, D3ZI76); 1-acylglycerol-3-phosphate O-acyltransferase 1; Lipin 2; Diacylglycerol O-acyltransferase 1 (Dgat1, Q9ERM3)

Metabolites:
Coenzyme A; DG(16:1(9Z)/18:1(11Z)/0:0); Dihydroxyacetone phosphate; Erucoyl-CoA; Glycerol 3-phosphate; Hydrogen Ion; LPA(16:1(9Z)/0:0); NAD; NADH; PA(16:1(9Z)/18:1(11Z)); Palmitoleyl-CoA; Phosphate; TG(16:1(9Z)/18:1(11Z)/22:1(13Z)); Water; cis-Vaccenoyl-CoA

Summary:
A triglyceride (TG, triacylglycerol, TAG, or triacylglyceride) is an ester derived from glycerol and three fatty acids. Triglycerides are the main constituents of body fat in humans and other animals, as well as vegetable fat. They are also present in the blood to enable the bidirectional transference of adipose fat and blood glucose from the liver, and are a major component of human skin oils (Wikipedia). De novo biosynthesis of triglycerides is also known as the phosphatidic acid pathway, and it is mainly associated with the liver and adipose tissue. All membrane-localized enzymes are coloured dark green in the image. First, dihydroxyacetone phosphate (or glycerone phosphate) from glycolysis is used by the cytosolic enzyme glycerol-3-phosphate dehydrogenase [NAD(+)] to synthesize sn-glycerol 3-phosphate. Second, the mitochondrial outer membrane enzyme glycerol-3-phosphate acyltransferase esterifies an acyl-group to the sn-1 position of sn-glycerol 3-phosphate to form 1-acyl-sn-glycerol 3-phosphate (lysophosphatidic acid or LPA). The next three steps are localized to the endoplasmic reticulum membrane. The enzyme 1-acyl-sn-glycerol-3-phosphate acyltransferase converts LPA into phosphatidic acid (1,2-diacyl-sn-glycerol 3-phosphate) by esterifying an acyl-group to the sn-2 position of the glycerol backbone. Next, magnesium-dependent phosphatidate phosphatase catalyzes the conversion of phosphatidic acid into diacylglycerol. Last, the enzyme diacylglycerol O-acyltransferase synthesizes triacylglycerol from diacylglycerol and a fatty acyl-CoA.

Pathway: De Novo Triacylglycerol Biosynthesis TG(16:1(9Z)/18:1(11Z)/22:1(13Z)) (SMP0089549, PW090569)